1262813.0 (lanl/friendlyNets): Porphyrin and chlorophyll metabolism
Organism: Clostridium sp. CAG:492
18 reactions and 1 gene.
The model file names no subsystems; reactions are grouped by the subsystem or pathway that their identifiers have in BiGG, VMH, KEGG or MetaCyc, so a group may be only a fragment of its pathway.

1. ATP:cobinamide Cobeta-adenosyltransferase, EC 2.5.1.17
   ATP + H+ + Cobinamide -> Triphosphate + Adenosyl cobinamide  (cytosol)

2. Adenosyl cobinamide kinase, EC 2.7.1.156
   Adenosyl cobinamide + ATP -> Adenosyl cobinamide phosphate + ADP + H+  (cytosol)

3. Adenosyl cobinamide phosphate guanyltransferase, EC 2.7.7.62
   GTP + Adenosyl cobinamide phosphate -> Adenosylcobinamide-GDP + PPi + H+  (cytosol)

4. Adenosylcobalamin 5'-phosphate synthase, EC 2.7.8.26
   alpha-Ribazole + Adenosylcobinamide-GDP -> H+ + GMP + Calomide  (cytosol)

5. Protoporphyrinogen-IX:oxygen oxidoreductase, EC 1.3.3.4
   3 O2 + 2 ProtoporphyrinogenIX -> 6 H2O + 2 Protoporphyrin  (cytosol)

6. Nicotinate-nucleotide:dimethylbenzimidazole phospho-D-ribosyltransferase, EC 2.4.2.21
   Nicotinate ribonucleotide + Dimethylbenzimidazole -> H+ + Niacin + alpha-Ribazole 5'-phosphate  (cytosol)

7. alpha-ribazole 5-phosphate phosphatase, EC 3.1.3.73
   alpha-Ribazole 5'-phosphate + H2O -> alpha-Ribazole + Phosphate  (cytosol)

8. protoporphyrinogen oxidase, EC 1.3.3.4
   3 O2 + ProtoporphyrinogenIX -> 3 H2O2 + Protoporphyrin  (cytosol)

9. 7(1)-hydroxychlorophyll-a:NADP+ oxidoreductase, EC 1.1.1.294
   7(1)-Hydroxychlorophyll a + NADP -> Chlorophyll b + NADPH + H+  (cytosol)

10. L-Glutamate:tRNA(Glu) ligase (AMP-forming), EC 6.1.1.17, 6.1.1.24
   tRNA-Glu + ATP + L-Glutamate -> L-Glutamyl-tRNA-Glu + PPi + AMP + H+  (cytosol)
   Genes: CDA31069.1 or CDA31069.1

11. L-glutamate-semialdehyde: NADP+ oxidoreductase(L-glutamyl-tRNA(Glu)-forming), EC 1.2.1.70
   NADPH + H+ + L-Glutamyl-tRNA-Glu -> NADP + L-Glutamate1-semialdehyde + tRNA-Glu  (cytosol)

12. (S)-4-Amino-5-oxopentanoate 4,5-aminomutase, EC 5.4.3.8
   L-Glutamate1-semialdehyde -> 5-Aminolevulinate  (cytosol)

13. 5-aminolevulinate hydro-lyase (adding 5-aminolevulinate and cyclizing; porphobilinogen-forming), EC 4.2.1.24
   2 5-Aminolevulinate -> 2 H2O + H+ + Porphobilinogen  (cytosol)

14. porphobilinogen:(4-[2-carboxyethyl]-3-[carboxymethyl]pyrrol-2-yl)methyltransferase (hydrolysing), EC 2.5.1.61, 4.3.1.8
   4 Porphobilinogen + H2O -> Hydroxymethylbilane + 4 NH3  (cytosol)

15. Hydroxymethylbilane hydro-lyase(cyclizing), EC 4.2.1.75
   Hydroxymethylbilane -> UroporphyrinogenIII + H2O  (cytosol)

16. S-Adenosyl-L-methionine:uroporphyrin-III C-methyltransferase, EC 2.1.1.107
   2 S-Adenosyl-L-methionine + UroporphyrinogenIII -> 2 S-Adenosyl-homocysteine + H+ + Precorrin 2  (cytosol)

17. S-Adenosyl-L-methionine:uroporphyrin-III C-methyltransferase, EC 1.3.1.76
   Precorrin 2 + NAD -> Sirohydrochlorin + NADH + 2 H+  (cytosol)

18. S-Adenosyl-L-methionine:uroporphyrin-III C-methyltransferase, EC 4.99.1.4
   Sirohydrochlorin + Fe2+ -> 2 H+ + Siroheme  (cytosol)